AGORA2 Lactobacillus paracasei subsp tolerans Lpl7: Tyrosine metabolism
Organism: Lactobacillus paracasei subsp tolerans Lpl7
5 reactions and 15 genes.
Reactions are grouped by the subsystem they have in other AGORA2 strains.

reaction | equation | compartment | EC | gene rule | PMID
34DHOXPEGOX: 3, 4-Dihydroxyphenylethyleneglycol:NAD+ Oxidoreductase | 3,4-Dihydroxymandelaldehyde + H+ + NADH <-> 3,4-Dihydroxyphenylethyleneglycol + NAD+ | cytoplasm | 1.1.1.1 | LPL7_RS07000 or LPL7_RS07920 | -
MPTI: 3-Maleylpyruvate cis-trans-isomerase | Maleylpyruvate <-> 3-Fumarylpyruvate | cytoplasm | - | WP_050568333.1 | -
PTPT: ATP:[protein]-L-tyrosine O-phosphotransferase (receptor-type) | ATP + H+ + Protein tyrosine <-> Protein Tyrosine Phosphate + ADP | cytoplasm | - | LPL7_RS13475 or WP_016372946.1 | -
TYRTA: Tyrosine Transaminase | 2-Oxoglutarate + L-tyrosine <-> 3-(4-hydroxyphenyl)pyruvate + L-glutamate | cytoplasm | 2.6.1.1, 2.6.1.5, 2.6.1.57, 2.6.1.9 | 1256230.3.130_17_20.peg or 1256230.3.130_17_20.peg or 1256230.3.140_20.peg or 1256230.3.1833_18.peg or 1256230.3.191_21.peg or 1256230.3.2510_21.peg or 1256230.3.2821_18.peg | -
34HPPORdc: 4-Hydroxyphenylpyruvate:oxygen oxidoreductase (decarboxylating) | 2 3-(4-hydroxyphenyl)pyruvate + O2 -> 2 4-hydroxyphenylacetate + 2 CO2 | cytoplasm | - | WP_016372866.1 or LPL7_RS11705 or WP_003566048.1 or LPL7_RS05720 | -